AGORA2 Bifidobacterium breve MCC 1340: Tyrosine metabolism
Organism: Bifidobacterium breve MCC 1340
3 reactions and 9 genes.

reaction | equation | compartment | EC | gene rule | PMID
L_AROND: Arogenate dehydrogenase (NAD+) | L-Arogenate + NAD+ <=> CO2 + NADH + L-tyrosine | cytosol | 1.3.1.43 | BBM1340_RS08015 | -
L_ARONR: Arogenate dehydrogenase (NADP+) | L-Arogenate + NADP+ <=> CO2 + NADPH + L-tyrosine | cytosol | 1.3.1.78 | BBM1340_RS08015 | -
TYRTA: Tyrosine Transaminase | 2-Oxoglutarate + L-tyrosine <=> 3-(4-hydroxyphenyl)pyruvate + L-glutamate | cytosol | 2.6.1.1, 2.6.1.5, 2.6.1.57, 2.6.1.9 | (BBM1340_RS00590 or BBM1340_RS05745 or BBM1340_RS05475 or BBM1340_RS01835 or BBM1340_RS07030 or BBM1340_RS08485 or BBM1340_RS06975) or BBM1340_RS06975 or (unknown gene and BBM1340_RS07650) | -

Genes: BBM1340_RS08015, BBM1340_RS00590, BBM1340_RS05745, BBM1340_RS05475, BBM1340_RS01835, BBM1340_RS07030, BBM1340_RS08485, BBM1340_RS06975, BBM1340_RS07650